KBase model GCF_001281465.1: Phenylalanine metabolism
Organism: Cupriavidus gilardii CR3
5 reactions and 12 genes.
The model file names no subsystems; reactions are grouped by the subsystem or pathway that their identifiers have in BiGG, VMH, KEGG or MetaCyc, so a group may be only a fragment of its pathway.

1. L-Phenylalanine,tetrahydrobiopterin:oxygen oxidoreductase (4-hydroxylating), EC 1.14.16.1
   O2 + L-Phenylalanine + Tetrahydrobiopterin → H2O + L-Tyrosine + Dihydrobiopterin  (cytosol)
   Genes: CR3_RS15195

2. Phenylacetate:CoA ligase, EC 6.2.1.30
   ATP + CoA + PACT → PPi + AMP + 2 H+ + Phenylacetyl-CoA  (cytosol)
   Genes: CR3_RS13080

3. (S)-3-hydroxyacyl-CoA:NAD+ oxidoreductase, EC 1.1.1.157, 1.1.1.35
   NAD + 4 H+ + (3S)-3-Hydroxyadipyl-CoA ⇌ NADH + 3-Oxoadipyl-CoA  (cytosol)
   Genes: CR3_RS07960 and CR3_RS11155 and CR3_RS17685 and CR3_RS02070 and CR3_RS04810

4. L-Phenylalanine:2-oxoglutarate aminotransferase, EC 2.6.1.1, 2.6.1.5, 2.6.1.57
   2-Oxoglutarate + L-Phenylalanine ⇌ L-Glutamate + Phenylpyruvate  (cytosol)
   Genes: CR3_RS05010 or (CR3_RS03705 and CR3_RS13525) or (CR3_RS05010 and CR3_RS19535)

5. Phenylpyruvate:oxygen oxidoreductase (hydroxylating,decarboxylating), EC 1.13.11.27
   O2 + Phenylpyruvate → CO2 + 2-Hydroxyphenylacetate  (cytosol)
   Genes: CR3_RS19525

Genes: CR3_RS19525, CR3_RS15195, CR3_RS13080, CR3_RS07960, CR3_RS11155, CR3_RS17685, CR3_RS02070, CR3_RS04810, CR3_RS05010, CR3_RS03705, CR3_RS13525, CR3_RS19535